A KEGG organism pathway
Organism: Paenibacillus sp. S02 (Prokaryotes > Bacteria > Bacilli > Paenibacillus)
The steps and any description are KEGG's general ones. This genome's genes are matched to them by orthology.
Only part of this genome's gene assignments is listed here.

Genes
rpoA (KAI36_04726): DNA-directed RNA polymerase subunit alpha [K03040; EC 2.7.7.6]
rpoB (KAI36_04761): DNA-directed RNA polymerase subunit beta [K03043; EC 2.7.7.6]
rpoC (KAI36_04760): DNA-directed RNA polymerase subunit beta' [K03046; EC 2.7.7.6]
rpoZ (KAI36_03269): DNA-directed RNA polymerase subunit omega [K03060; EC 2.7.7.6]

Name of this pathway: RNA polymerase - Paenibacillus sp. S02
KEGG pathway pasz03020
Class: Genetic Information Processing > Transcription
